Path2Models BMID000000142558: Butirosin and neomycin biosynthesis
Organism: Bacillus amyloliquefaciens IT-45
1 reaction and 1 gene.
The model assigns no subsystems; reactions are grouped by the KEGG pathway of their KEGG reaction, so a group may be only a fragment of its pathway. Arrows are two-way because the pipeline did not curate directions.

1. ATP:D-glucose 6-phosphotransferase (MNXR2720_i), EC 2.7.1.1, 2.7.1.2
   H(+) + beta-D-glucose 6-phosphate(2-) + ADP ⇌ ATP + D-glucopyranose  (intracellular)
   Genes: KSO_007795